Model Exported from COBRA Toolbox (hongzhonglu/yeast_GEM_multi_omics_analysis): Terpenoid backbone biosynthesis
Organism: Saccharomyces cerevisiae S288C
12 reactions and 8 genes.

- acetoacetyl-CoA + acetyl-CoA + H2O => 3-hydroxy-3-methylglutaryl-CoA + CoA + H+ in the cytoplasm. hydroxymethylglutaryl CoA synthase, encoded by ERG13. alternative MetaNetX ID MNXR100660 (PR #220)
- 3-hydroxy-3-methylglutaryl-CoA + 2 H+ + 2 NADPH => (R)-mevalonate + CoA + 2 NADP(+) in the cytoplasm. hydroxymethylglutaryl CoA reductase, encoded by HMG2 or HMG1. alternative MetaNetX ID MNXR100659 (PR #220)
- (R)-mevalonate + ATP => (R)-5-phosphomevalonic acid + ADP + H+ in the cytoplasm. mevalonate kinase (atp), encoded by ERG12.
- (R)-5-phosphomevalonic acid + ATP => (R)-5-diphosphomevalonic acid + ADP in the cytoplasm. phosphomevalonate kinase, encoded by ERG8.
- (R)-5-diphosphomevalonic acid + ATP => ADP + CO2 + isopentenyl diphosphate + phosphate in the cytoplasm. mevalonate pyrophoshate decarboxylase, encoded by MVD1.
- isopentenyl diphosphate + prenyl diphosphate(3-) => diphosphate + geranyl diphosphate in the cytoplasm. dimethylallyltranstransferase, encoded by ERG20.
- geranyl diphosphate + isopentenyl diphosphate => farnesyl diphosphate + diphosphate in the cytoplasm. geranyltranstransferase, encoded by ERG20.
- isopentenyl diphosphate <=> prenyl diphosphate(3-) in the cytoplasm. isopentenyl-diphosphate D-isomerase, encoded by IDI1.
- (R)-mevalonate + CTP => (R)-5-phosphomevalonic acid + CDP + H+ in the cytoplasm. mevalonate kinase (ctp), encoded by ERG12.
- (R)-mevalonate + GTP => (R)-5-phosphomevalonic acid + GDP + H+ in the cytoplasm. mevalonate kinase (gtp), encoded by ERG12.
- (R)-mevalonate + UTP => (R)-5-phosphomevalonic acid + H+ + UDP in the cytoplasm. mevalonate kinase (UTP), encoded by ERG12.
- acetoacetyl-CoA + acetyl-CoA + H2O => 3-hydroxy-3-methylglutaryl-CoA + CoA + H+ in the cytoplasm. hydroxymethylglutaryl CoA synthase, encoded by ERG13.